Pantothenate and CoA biosynthesis in Bacillus methanolicus MGA3
Subsystem of KBase model GCF_000724485.1, a genome-scale metabolic model of Bacillus methanolicus MGA3. It holds 11 reactions and 10 genes.
The model file names no subsystems; reactions are grouped by the subsystem or pathway that their identifiers have in BiGG, VMH, KEGG or MetaCyc, so a group may be only a fragment of its pathway.

- CoA + apo-ACP ⇌ Adenosine 3-5-bisphosphate + ACP in the cytosol. CoA:apo-[acyl-carrier-protein] pantetheinephosphotransferase (EC 2.7.8.-, 2.7.8.7), encoded by BMMGA3_RS01280.
- ATP + PAN ⇌ ADP + H+ + 4-phosphopantothenate in the cytosol. ATP:pantothenate 4'-phosphotransferase (EC 2.7.1.33), encoded by BMMGA3_RS00400 or BMMGA3_RS06630.
- CTP + L-Cysteine + 4-phosphopantothenate → PPi + CMP + 2 H+ + (R)-4'-Phosphopantothenoyl-L-cysteine in the cytosol. (R)-4'-Phosphopantothenate:L-cysteine ligase (EC 6.3.2.5), encoded by BMMGA3_RS05685.
- H+ + (R)-4'-Phosphopantothenoyl-L-cysteine → CO2 + Phosphopantetheine in the cytosol. N-[(R)-4'-Phosphopantothenoyl]-L-cysteine carboxy-lyase (EC 4.1.1.36), encoded by BMMGA3_RS05685.
- ATP + Phosphopantetheine ⇌ PPi + Dephospho-CoA in the cytosol. ATP:pantetheine-4'-phosphate adenylyltransferase (EC 2.7.7.3), encoded by BMMGA3_RS05370.
- ATP + Dephospho-CoA → ADP + CoA + H+ in the cytosol. ATP:dephospho-CoA 3'-phosphotransferase (EC 2.7.1.24), encoded by BMMGA3_RS12550.
- ATP + L-Cysteine + 4-phosphopantothenate → PPi + AMP + 2 H+ + (R)-4'-Phosphopantothenoyl-L-cysteine in the cytosol. (R)-4'-Phosphopantothenate:L-cysteine ligase (EC 6.3.2.5, 6.3.2.51), encoded by BMMGA3_RS05685.
- NADP + Pantoate ⇌ NADPH + H+ + 2-Dehydropantoate in the cytosol. (R)-Pantoate:NADP+ 2-oxidoreductase (EC 1.1.1.169), encoded by BMMGA3_RS12300 or BMMGA3_RS05430.
- H2O + 3-Methyl-2-oxobutanoate + 5-10-Methylenetetrahydrofolate ⇌ Tetrahydrofolate + 2-Dehydropantoate in the cytosol. 5,10-Methylenetetrahydrofolate:3-methyl-2-oxobutanoate hydroxymethyltransferase (EC 2.1.2.11), encoded by BMMGA3_RS10185.
- NADPH + H+ + ALCTT ⇌ NADP + 2,3-Dihydroxy-isovalerate in the cytosol. 2,3-Dihydroxy-3-methylbutanoate:NADP+ oxidoreductase (isomerizing) (EC 1.1.1.86), encoded by BMMGA3_RS12300.
- 2,3-Dihydroxy-isovalerate → H2O + 3-Methyl-2-oxobutanoate in the cytosol. 2,3-Dihydroxy-3-methylbutanoate hydro-lyase (EC 4.2.1.9), encoded by BMMGA3_RS09855.

Genes: BMMGA3_RS05685, BMMGA3_RS09855, BMMGA3_RS12550, BMMGA3_RS05370, BMMGA3_RS01280, BMMGA3_RS00400, BMMGA3_RS06630, BMMGA3_RS12300, BMMGA3_RS05430, BMMGA3_RS10185